SRR9206426.asm1 (Gibbons-Lab/2021_microbiome_course_data): Energy Production and Conversion
Organism: an organism or community that the file does not name
8 reactions and 7 genes.
The model file names no subsystems; reactions are grouped by the subsystem or pathway that their identifiers have in BiGG, VMH, KEGG or MetaCyc, so a group may be only a fragment of its pathway.

1. Acetolactate synthase, EC 2.2.1.6
   H+ + Pyruvate + Thiamine diphosphate => CO2 + Hydroxy ethyl Thiamin diphosphate  (cytosol)
   Genes: k141_49_273
   MetaNetX MNXR95272

2. FADH2 dehydrogenase (menaquinone 7 as acceptor)
   FADH2 + Menaquinone 7 => FAD + Menaquinol 7  (cytosol)
   Genes: k141_4_130

3. Isocitrate:NADP+ oxidoreductase (decarboxylating)
   Isocitrate + NADP+ <=> H+ + NADPH + Oxalosuccinate  (cytosol)
   Genes: k141_18_46

4. Oxalosuccinate carboxy-lyase (2-oxoglutarate-forming)
   H+ + Oxalosuccinate => 2-Oxoglutarate + CO2  (cytosol)
   Genes: k141_18_46

5. Phosphofructokinase (s7p)
   ATP + Sedoheptulose 7-phosphate => ADP + Sedoheptulose 1,7-bisphosphate + H+  (cytosol)
   Genes: k141_18_38

6. Pyruvate:menaquinone oxidoreductase
   H2O + Menaquinone 7 + Pyruvate => Acetate + CO2 + Menaquinol 7  (cytosol)
   Genes: k141_10_7

7. Acetyl-CoA synthetase
   Acetate + ATP + CoA => Acetyl-CoA + AMP + Diphosphate  (cytosol)
   Genes: k141_49_220

8. Succinate dehydrogenase dehydrogenase (menaquinone 8 as acceptor)
   FAD + 2 H+ + Menaquinone 7 + Succinate => FADH2 + Fumarate + Menaquinol 7  (cytosol)
   Genes: k141_52_23

Genes: k141_49_273, k141_49_220, k141_4_130, k141_18_46, k141_18_38, k141_10_7, k141_52_23